# Cardiolipin Biosynthesis CL(18:4(6Z,9Z,12Z,15Z)/20:5(5Z,8Z,11Z,14Z,17Z)/18:0/20:5(5Z,8Z,11Z,14Z,17Z)) (SMP0220296)

Organism: Homo sapiens
Category: Metabolite Pathway / Metabolic

## Summary
Cardiolipin (CL) is an important component of the inner mitochondrial membrane where it constitutes about 20% of the total lipid composition. It is essential for the optimal function of numerous enzymes that are involved in mitochondrial energy metabolism (Wikipedia). Cardiolipin biosynthesis occurs mainly in the mitochondria, but there also exists an alternative synthesis route for CDP-diacylglycerol that takes place in the endoplasmic reticulum. This second route may supplement this pathway. All membrane-localized enzymes are coloured dark green in the image. First, dihydroxyacetone phosphate (or glycerone phosphate) from glycolysis is used by the cytosolic enzyme glycerol-3-phosphate dehydrogenase [NAD(+)] to synthesize sn-glycerol 3-phosphate. Second, the mitochondrial outer membrane enzyme glycerol-3-phosphate acyltransferase esterifies an acyl-group to the sn-1 position of sn-glycerol 3-phosphate to form 1-acyl-sn-glycerol 3-phosphate (lysophosphatidic acid or LPA). Third, the enzyme 1-acyl-sn-glycerol-3-phosphate acyltransferase converts LPA into phosphatidic acid (PA or 1,2-diacyl-sn-glycerol 3-phosphate) by esterifying an acyl-group to the sn-2 position of the glycerol backbone. PA is then transferred to the inner mitochondrial membrane to continue cardiolipin synthesis. Fourth, magnesium-dependent phosphatidate cytidylyltransferase catalyzes the conversion of PA into CDP-diacylglycerol. Fifth, CDP-diacylglycerol--glycerol-3-phosphate 3-phosphatidyltransferase synthesizes phosphatidylglycerophosphate (PGP). Sixth, phosphatidylglycerophosphatase and protein-tyrosine phosphatase dephosphorylates PGP to form phosphatidylglycerol (PG). Last, cardiolipin synthase catalyzes the synthesis of cardiolipin by transferring a phosphatidyl group from a second CDP-diacylglycerol to PG. It requires a divalent metal cation cofactor.

## Reactions among these elements
1. Dihydroxyacetone phosphate + NADH => Glycerol 3-phosphate + NAD; catalysed by Glycerol-3-phosphate dehydrogenase [NAD(+)], cytoplasmic (GPD1)
2. Stearidonoyl-CoA + Glycerol 3-phosphate => Coenzyme A + LysoPA(18:4(6Z,9Z,12Z,15Z)/0:0); catalysed by Glycerol-3-phosphate acyltransferase (GPAM)
3. LysoPA(18:4(6Z,9Z,12Z,15Z)/0:0) + Eicosapentaenoyl-CoA => Coenzyme A + PA(18:4(6Z,9Z,12Z,15Z)/20:5(5Z,8Z,11Z,14Z,17Z)); catalysed by 1-Acyl-sn-glycerol-3-phosphate acyltransferase epsilon

## Proteins
Glycerol-3-phosphate dehydrogenase [NAD(+)], cytoplasmic (GPD1, P21695); 1-Acyl-sn-glycerol-3-phosphate acyltransferase epsilon (AGPAT5, Q9NUQ2); Phosphatidate cytidylyltransferase 2 (CDS2, O95674); CDP-diacylglycerol--glycerol-3-phosphate 3-phosphatidyltransferase, mitochondrial (PGS1, Q32NB8); Phosphatidylglycerophosphatase and protein-tyrosine phosphatase 1 (PTPMT1, Q8WUK0); Cardiolipin synthase (CRLS1, Q9UJA2); Glycerol-3-phosphate acyltransferase

## Genes in the diagram
GPAM

## Metabolites
CDP-DG(18:0/20:5(5Z,8Z,11Z,14Z,17Z)); Coenzyme A; Cytidine monophosphate; Cytidine triphosphate; Dihydroxyacetone phosphate; Eicosapentaenoyl-CoA; Glycerol 3-phosphate; Hydrogen Ion; LysoPA(18:4(6Z,9Z,12Z,15Z)/0:0); NAD; NADH; PA(18:4(6Z,9Z,12Z,15Z)/20:5(5Z,8Z,11Z,14Z,17Z)); PG(16:0/16:0); Phosphate; Pyrophosphate; Stearidonoyl-CoA; Water

## References
PMID 16678169, PMID 21173190, PMID 22409430, PMID 16460752, PMID 24549054, PMID 7772607, PMID 14702039, PMID 17974005